One subsystem of 2014_11_19_rxnset (marichards/methanococcus), a genome-scale metabolic model of an organism or community that the file does not name: 9 reactions and 4 genes.
The model file names no subsystems; reactions are grouped by the subsystem or pathway that their identifiers have in BiGG, VMH, KEGG or MetaCyc, so a group may be only a fragment of its pathway.

1. 5-amino-6-(5-phosphoribitylamino)uracil:NADP+ 1'-oxidoreductase, EC 1.1.1.193
   NADP + 5-Amino-6-5-phosphoribitylaminouracil <-> H + NADPH + 5-Amino-6-5-phosphoribosylaminouracil  (cytosol)
   Genes: mmp1348

2. 3,4-Dihydroxy-2-butanone 4-phosphate synthase, EC 4.1.99.12
   D-Ribulose5-phosphate -> H + Formate + 3-4-dihydroxy-2-butanone4-phosphate  (cytosol)
   Genes: mmp0183

3. 6,7-Dimethyl-8-(1-D-ribityl)lumazine:6,7-dimethyl-8-(1-D-ribityl), EC 2.5.1.9
   4-1-D-Ribitylamino-5-aminouracil + 3-4-dihydroxy-2-butanone4-phosphate <-> H + 2 H2O + Phosphate + 6-7-Dimethyl-8-1-D-ribityllumazine  (cytosol)
   Genes: mmp0050

4. 6,7-Dimethyl-8-(1-D-ribityl)lumazine:6,7-dimethyl-8-(1-D-ribityl), EC 2.5.1.9
   2 6-7-Dimethyl-8-1-D-ribityllumazine -> 4-1-D-Ribitylamino-5-aminouracil + Riboflavin  (cytosol)
   Genes: mmp0180

5. ATP:riboflavin 5'-phosphotransferase, EC 2.7.1.26
   Riboflavin + ATP -> ADP + FMN  (cytosol)

6. ATP:FMN adenylyltransferase, EC 2.7.7.2
   ATP + FMN -> PPi + FAD  (cytosol)

7. GTP 7,8-8,9-dihydrolase (pyrophosphate-forming), EC 3.5.4.25
   3 H2O + GTP -> H + Formate + PPi + 2_5-Diamino-6-5'-phosphoribosylamino-4-pyrimidineone  (cytosol)
   Genes: mmp0183

8. 2,5-Diamino-6-hydroxy-4-(5-phosphoribosylamino)-pyrimidine, EC 3.5.4.26
   H + H2O + 2_5-Diamino-6-5'-phosphoribosylamino-4-pyrimidineone -> NH3 + 5-Amino-6-5-phosphoribosylaminouracil  (cytosol)
   Genes: mmp1348

9. pyrimidine phosphatase, EC 3.1.3.-
   H2O + 5-Amino-6-5-phosphoribitylaminouracil -> H + Phosphate + 4-1-D-Ribitylamino-5-aminouracil  (cytosol)

Subsystem: Riboflavin metabolism